NAD metabolism in Escherichia coli EC1847
Subsystem of AGORA2 Escherichia coli EC1847, a genome-scale metabolic model of Escherichia coli EC1847, version 2.01. It holds 20 reactions and 26 genes.

1. L-aspartate oxidase, EC 1.4.3.16
   L-aspartate + H2O + O2 => Hydrogen peroxide + Ammonium + Oxaloacetate  (cytosol)
   Genes: BE12_RS09280 or WP_001094279.1
   MetaNetX MNXR81763

2. L-aspartate oxidase, EC 1.4.3.16
   L-aspartate + Fumarate => H+ + Iminoaspartate + Succinate  (cytosol)

3. quinolinate synthase, EC 4.1.99.-
   Dihydroxyacetone phosphate + Iminoaspartate => 2 H2O + phosphate + quinolinate(2-)  (cytosol)
   Genes: 1005542.3.778.peg
   MetaNetX MNXR84092

4. Nicotinate-Nucleotide Diphosphorylase (Carboxylating), EC 2.4.2.19
   2 H+ + 5-Phospho-alpha-D-ribose 1-diphosphate + quinolinate(2-) => CO2 + Nicotinate D-ribonucleotide + Diphosphate  (cytosol)
   Genes: 1005542.3.88.peg
   Rhea 12736; KEGG R03348; MetaNetX MNXR101980

5. Nicotinate-Nucleotide Adenylyltransferase, EC 2.7.7.1, 2.7.7.18
   ATP + H+ + Nicotinate D-ribonucleotide => Deamino-NAD+ + Diphosphate  (cytosol)
   Genes: 1005542.3.670.peg
   Rhea 22863; KEGG R03005; MetaNetX MNXR101978

6. NAD synthase (nh3), EC 6.3.1.5, 6.3.5.1
   ATP + Deamino-NAD+ + Ammonium => AMP + H+ + NAD+ + Diphosphate  (cytosol)
   Genes: 1005542.3.2170.peg
   Rhea 21191; KEGG R00189; MetaNetX MNXR101897

7. NAD Synthase (Glutamine-Hydrolysing), EC 6.3.5.1
   ATP + Deamino-NAD+ + L-glutamine + H2O => AMP + L-glutamate + H+ + NAD+ + Diphosphate  (cytosol)
   Genes: WP_000970087.1
   Rhea 24387; KEGG R00257; MetaNetX MNXR97678

8. Nicotinate-nucleotide dimethylbenzimidazole phosphoribosyltransferase, EC 2.4.2.21
   5,6-Dimethylbenzimidazole + Nicotinate D-ribonucleotide => N1-(5-Phospho-alpha-D-ribosyl)-5,6-dimethylbenzimidazole + H+ + Nicotinate  (cytosol)
   Genes: BE12_RS13270 or WP_001193830.1
   MetaNetX MNXR3837

9. NAPRTase, EC 2.4.2.11
   H+ + Nicotinate + 5-Phospho-alpha-D-ribose 1-diphosphate => Nicotinate D-ribonucleotide + Diphosphate  (cytosol)
   Genes: WP_001301736.1 or BE12_RS20270
   MetaNetX MNXR101910

10. Nicotinate D-Ribonucleotide Phosphohydrolase, EC 3.1.3.-, 3.1.3.5
   H2O + Nicotinate D-ribonucleotide => Nicotinate D-ribonucleoside + phosphate  (cytosol)
   Genes: BE12_RS22625
   Rhea 30938; KEGG R03346; MetaNetX MNXR102027

11. nucleotide phosphatase, EC 2.4.2.1
   H+ + Nicotinate + alpha-D-Ribose 1-phosphate <=> Nicotinate D-ribonucleoside + phosphate  (cytosol)
   Genes: BE12_RS00525 or WP_000224877.1
   MetaNetX MNXR3856

12. L-aspartate oxidase, EC 1.4.3.16
   L-aspartate + O2 => Hydrogen peroxide + H+ + Iminoaspartate  (cytosol)
   Genes: 1005542.3.3338.peg
   MetaNetX MNXR81767

13. NAD Kinase, EC 2.7.1.23
   ATP + NAD+ => ADP + H+ + NADP+  (cytosol)
   Genes: BE12_RS09120
   Rhea 18632; KEGG R00104; MetaNetX MNXR101882

14. NAD kinase (dTTP), EC 2.7.1.23
   dTTP + NAD+ => dTDP + H+ + NADP+  (cytosol)
   Genes: BE12_RS09120
   MetaNetX MNXR94325

15. NADP phosphatase, EC 3.1.3.-, 3.1.3.1, 3.1.3.2
   H2O + NADP+ => NAD+ + phosphate  (cytosol)
   Genes: WP_001302045.1

16. nicotinamide-nucleotide adenylyltransferase, EC 2.7.7.1, 2.7.7.18
   ATP + H+ + NMN => NAD+ + Diphosphate  (cytosol)
   Genes: BE12_RS00500 or BE12_RS21925
   Rhea 21363; KEGG R00137; MetaNetX MNXR95841

17. NMN phosphatase, EC 3.1.3.2
   ADP + H+ + NMN => ATP + N-Ribosylnicotinamide  (cytosol)
   Genes: BE12_RS00500 or BE12_RS25005
   MetaNetX MNXR4644

18. Purine-Nucleoside Phosphorylase, EC 2.4.2.-, 2.4.2.1
   phosphate + N-Ribosylnicotinamide <=> H+ + Nicotinamide + alpha-D-Ribose 1-phosphate  (cytosol)
   Genes: BE12_RS00525 or WP_000224877.1
   KEGG R02294; MetaNetX MNXR103048

19. nicotinamidase, EC 3.5.1.19
   H2O + Nicotinamide => Nicotinate + Ammonium  (cytosol)
   Genes: BE12_RS14605
   MetaNetX MNXR83458

20. NAD(P) transhydrogenase (B-specific), EC 1.6.1.1
   NAD+ + NADPH <=> NADH + NADP+  (cytosol)
   Genes: (BE12_RS02360 or WP_001120810.1) or BE12_RS15425 or (WP_000014036.1 or BE12_RS15430)
   MetaNetX MNXR3771

Genes: BE12_RS09280, WP_001094279.1, 1005542.3.3338.peg, BE12_RS09120, WP_001302045.1, 1005542.3.2170.peg, WP_000970087.1, WP_001301736.1, BE12_RS20270, BE12_RS00500, BE12_RS21925, BE12_RS25005, BE12_RS14605, 1005542.3.670.peg, BE12_RS13270, WP_001193830.1, 1005542.3.88.peg, BE12_RS00525, WP_000224877.1, BE12_RS22625, 1005542.3.778.peg, BE12_RS02360, WP_001120810.1, BE12_RS15425, WP_000014036.1, BE12_RS15430